Metabolic pathways - Pendulispora rubella (part 7 of 9)
KEGG pathway prue01100
Organism: Pendulispora rubella (Prokaryotes > Bacteria > Myxococcota > Pendulispora)
Genes are placed on KEGG's reference pathway by orthology. The organism may not use every step.

Further reactions
- L-Phenylalanine <=> L-Tyrosine. Tetrahydrobiopterin + L-Phenylalanine + Oxygen <=> Dihydrobiopterin + L-Tyrosine + H2O (R01795, EC 1.14.16.1). Catalysed by phenylalanine-4-hydroxylase: phhA (LVJ94_20505).
- (S)-4-Hydroxymandelate <=> 4-Hydroxyphenylglyoxylate. (S)-4-Hydroxymandelate + Oxygen <=> 4-Hydroxyphenylglyoxylate + Hydrogen peroxide (R06633, EC 1.1.3.46). Catalysed by 4-hydroxymandelate oxidase: LVJ94_37955.
- Mandelonitrile <=> Prunasin. Prunasin + H2O <=> Mandelonitrile + D-Glucose (R02558, EC 3.2.1.21). Catalysed by beta-glucosidase: LVJ94_03070, LVJ94_06310, LVJ94_10815, LVJ94_27920, LVJ94_32160, LVJ94_32410, LVJ94_38055; beta-glucosidase: LVJ94_50775.
- Prunasin <=> Amygdalin. Prunasin + D-Glucose <=> Amygdalin + H2O (R02985, EC 3.2.1.21). Catalysed by beta-glucosidase: LVJ94_03070, LVJ94_06310, LVJ94_10815, LVJ94_27920, LVJ94_32160, LVJ94_32410, LVJ94_38055; beta-glucosidase: LVJ94_50775.
- Isoquercitrin <=> Rutin. Rutin + H2O <=> Isoquercitrin + beta-L-Rhamnose (R13063, EC 3.2.1.40). Catalysed by alpha-L-rhamnosidase: LVJ94_01395.
- Quercetin <=> Isoquercitrin. Isoquercitrin + H2O <=> Quercetin + beta-D-Glucose (R13065, EC 3.2.1.21). Catalysed by beta-glucosidase: LVJ94_03070, LVJ94_06310, LVJ94_10815, LVJ94_27920, LVJ94_32160, LVJ94_32410, LVJ94_38055; beta-glucosidase: LVJ94_50775.
- Ferulate <=> Feruloyl-CoA. Ferulate + CoA + ATP <=> Feruloyl-CoA + Products of ATP breakdown (R05744, EC 6.2.1.34). Catalysed by trans-feruloyl-CoA synthase: LVJ94_17875.
- 4-Coumaryl alcohol <=> p-Hydroxyphenyl lignin (R04007, EC 1.11.1.21). Catalysed by catalase-peroxidase: katG.
- Coniferyl alcohol <=> Guaiacyl lignin (R02596, EC 1.11.1.21). Catalysed by catalase-peroxidase: katG.
- Sinapyl alcohol <=> Syringyl lignin (R03919, EC 1.11.1.21). Catalysed by catalase-peroxidase: katG.
- Itaconate <=> Itaconyl-CoA. ATP + Itaconate + CoA <=> ADP + Orthophosphate + Itaconyl-CoA (R02404, EC 6.2.1.5). Catalysed by succinyl-CoA synthetase alpha subunit: sucD; succinyl-CoA synthetase beta subunit: sucC.
- 2-Deoxy-5-keto-D-gluconic acid 6-phosphate <=> 2-Deoxy-5-keto-D-gluconic acid. 2-Deoxy-5-keto-D-gluconic acid + ATP <=> 2-Deoxy-5-keto-D-gluconic acid 6-phosphate + ADP (R05661, EC 2.7.1.92). Catalysed by 5-dehydro-2-deoxygluconokinase: iolC (LVJ94_46970).
- D-Fructose 6-phosphate <=> D-Fructose 1,6-bisphosphate. Diphosphate + D-Fructose 6-phosphate <=> Orthophosphate + D-Fructose 1,6-bisphosphate (R00764, EC 2.7.1.90). Catalysed by ATP-dependent phosphofructokinase / diphosphate-dependent phosphofructokinase: LVJ94_46415.
- D-Ribulose 5-phosphate <=> D-Ribulose. ATP + D-Ribulose <=> ADP + D-Ribulose 5-phosphate (R01526, EC 2.7.1.47). Catalysed by D-ribulokinase: LVJ94_36560; D-ribulokinase: LVJ94_32180.
- GTP <=> GMP. GTP + H2O <=> GMP + Diphosphate (R00426, EC 3.6.1.9). Catalysed by nucleoside triphosphate diphosphatase: mazG.
- GTP <=> Guanosine 3'-diphosphate 5'-triphosphate. ATP + GTP <=> AMP + Guanosine 3'-diphosphate 5'-triphosphate (R00429, EC 2.7.6.5). Catalysed by GTP diphosphokinase / guanosine-3',5'-bis(diphosphate) 3'-diphosphatase: LVJ94_10985.
- Guanosine 3'-diphosphate 5'-triphosphate <=> Guanosine 3',5'-bis(diphosphate). Guanosine 3'-diphosphate 5'-triphosphate + H2O <=> Guanosine 3',5'-bis(diphosphate) + Orthophosphate (R03409, EC 3.6.1.11, 3.6.1.40). Catalysed by exopolyphosphatase / guanosine-5'-triphosphate,3'-diphosphate pyrophosphatase: LVJ94_15600, LVJ94_47320.
- Guanosine 3',5'-bis(diphosphate) <=> GDP. Guanosine 3',5'-bis(diphosphate) + H2O <=> GDP + Diphosphate (R00336, EC 3.1.7.2). Catalysed by GTP diphosphokinase / guanosine-3',5'-bis(diphosphate) 3'-diphosphatase: LVJ94_10985.
- GDP <=> GTP. GTP + Pyruvate <=> GDP + Phosphoenolpyruvate (R00430, EC 2.7.1.40). Catalysed by pyruvate kinase: pyk.
- Guanine <=> GMP. GMP + Diphosphate <=> Guanine + 5-Phospho-alpha-D-ribose 1-diphosphate (R01229, EC 2.4.2.8). Catalysed by hypoxanthine phosphoribosyltransferase: hpt (LVJ94_04005).
- Xanthine <=> Xanthosine 5'-phosphate. Xanthosine 5'-phosphate + Diphosphate <=> Xanthine + 5-Phospho-alpha-D-ribose 1-diphosphate (R02142, EC 2.4.2.8). Catalysed by hypoxanthine phosphoribosyltransferase: hpt.
- Xanthosine 5'-phosphate <=> Xanthosine. Xanthosine 5'-phosphate + H2O <=> Xanthosine + Orthophosphate (R02719, EC 3.1.3.5). Catalysed by 5'-nucleotidase: LVJ94_23150; 5'/3'-nucleotidase: surE, LVJ94_32000; 5'-nucleotidase / UDP-sugar diphosphatase: LVJ94_31125.
- Xanthosine <=> Xanthine. Xanthosine + Orthophosphate <=> Xanthine + alpha-D-Ribose 1-phosphate (R02297, EC 2.4.2.1). Catalysed by purine-nucleoside phosphorylase: LVJ94_52675.
- dGTP <=> dGMP. dGTP + H2O <=> dGMP + Diphosphate (R01855, EC 3.6.1.-). Catalysed by XTP/dITP diphosphohydrolase: rdgB (LVJ94_52050).
- Deoxyguanosine <=> dGMP. dGMP + H2O <=> Deoxyguanosine + Orthophosphate (R01968, EC 3.1.3.5). Catalysed by 5'-nucleotidase: LVJ94_23150; 5'/3'-nucleotidase: surE, LVJ94_32000; 5'-nucleotidase / UDP-sugar diphosphatase: LVJ94_31125.
- Deoxyguanosine <=> Guanine. Deoxyguanosine + Orthophosphate <=> Guanine + 2-Deoxy-D-ribose 1-phosphate (R01969, EC 2.4.2.1). Catalysed by purine-nucleoside phosphorylase: LVJ94_52675.
- Dihydrofolate <=> Folate. Dihydrofolate + NAD+ <=> Folate + NADH + H+ (R02235, EC 1.5.1.3). Catalysed by dihydrofolate reductase: LVJ94_23730.
- Folate <=> Tetrahydrofolate. Tetrahydrofolate + 2 NAD+ <=> Folate + 2 NADH + 2 H+ (R00937, EC 1.5.1.3). Catalysed by dihydrofolate reductase: LVJ94_23730.
- Folinic acid <=> 5,10-Methenyltetrahydrofolate. ATP + Folinic acid + H+ <=> ADP + Orthophosphate + 5,10-Methenyltetrahydrofolate (R02301, EC 6.3.3.2). Catalysed by 5-formyltetrahydrofolate cyclo-ligase: LVJ94_08375.
- Tetrahydrofolate <=> 10-Formyltetrahydrofolate. L-Methionyl-tRNA + 10-Formyltetrahydrofolate <=> Tetrahydrofolate + N-Formylmethionyl-tRNA (R03940, EC 2.1.2.9). Catalysed by methionyl-tRNA formyltransferase: fmt (LVJ94_11245).
- Tetrahydrofolate <=> 5,10-Methenyltetrahydrofolate. 5'-Phosphoribosylglycinamide + 5,10-Methenyltetrahydrofolate + H2O <=> 5'-Phosphoribosyl-N-formylglycinamide + Tetrahydrofolate (R04326, EC 2.1.2.2). Catalysed by phosphoribosylglycinamide formyltransferase 1: purN.
- Folate <=> Tetrahydrofolate. Tetrahydrofolate + 2 NADP+ <=> Folate + 2 NADPH + 2 H+ (R00940, EC 1.5.1.3). Catalysed by dihydrofolate reductase: LVJ94_23730.
- Dihydrofolate <=> Folate. Dihydrofolate + NADP+ <=> Folate + NADPH + H+ (R02236, EC 1.5.1.3). Catalysed by dihydrofolate reductase: LVJ94_23730.
- Thiosulfate <=> Sulfite. Thiosulfate + Cyanide ion <=> Sulfite + Thiocyanate (R01931, EC 2.8.1.1). Catalysed by thiosulfate/3-mercaptopyruvate sulfurtransferase: LVJ94_41035.
- AMP <=> Adenine. AMP + H2O <=> Adenine + D-Ribose 5-phosphate (R00182, EC 3.2.2.4). Catalysed by AMP nucleosidase: LVJ94_03075.
- Adenosine <=> Adenine. Adenosine + Orthophosphate <=> Adenine + alpha-D-Ribose 1-phosphate (R01561, EC 2.4.2.1). Catalysed by purine-nucleoside phosphorylase: LVJ94_52675; purine-nucleoside/S-methyl-5'-thioadenosine phosphorylase / adenosine deaminase: LVJ94_44255.
- AMP <=> Adenine. AMP + Diphosphate <=> Adenine + 5-Phospho-alpha-D-ribose 1-diphosphate (R00190, EC 2.4.2.7). Catalysed by adenine phosphoribosyltransferase: LVJ94_11415.
- ATP <=> AMP. ATP + H2O <=> AMP + Diphosphate (R00087, EC 3.6.1.9). Catalysed by nucleoside triphosphate diphosphatase: mazG.
- 3',5'-Cyclic AMP <=> AMP. 3',5'-Cyclic AMP + H2O <=> AMP (R00191, EC 3.1.4.53). Catalysed by 3',5'-cyclic-AMP phosphodiesterase: LVJ94_00110, LVJ94_42020.
- dATP <=> dADP. dATP + Pyruvate <=> dADP + Phosphoenolpyruvate (R01138, EC 2.7.1.40). Catalysed by pyruvate kinase: pyk.
- dADP <=> dAMP. ATP + dAMP <=> ADP + dADP (R01547, EC 2.7.4.3). Catalysed by adenylate kinase: LVJ94_38325.
- dAMP <=> Deoxyadenosine. dAMP + H2O <=> Deoxyadenosine + Orthophosphate (R02088, EC 3.1.3.5). Catalysed by 5'-nucleotidase: LVJ94_23150; 5'/3'-nucleotidase: surE, LVJ94_32000; 5'-nucleotidase / UDP-sugar diphosphatase: LVJ94_31125.
- Deoxyadenosine <=> Deoxyinosine. Deoxyadenosine + H2O <=> Deoxyinosine + Ammonia (R02556, EC 3.5.4.4). Catalysed by adenosine deaminase: LVJ94_02600, add, LVJ94_40155.
- Deoxyadenosine <=> Adenine. Deoxyadenosine + Orthophosphate <=> Adenine + 2-Deoxy-D-ribose 1-phosphate (R02557, EC 2.4.2.1). Catalysed by purine-nucleoside phosphorylase: LVJ94_52675.
- Dimethyl sulfone <=> Methanesulfonic acid. Dimethyl sulfone + 2 Reduced FMN + 2 Oxygen <=> Methanesulfonic acid + Formaldehyde + 2 FMN + 2 H2O (R10203, EC 1.14.14.35). Catalysed by dimethylsulfone monooxygenase: sfnG (LVJ94_43115).
- Methanesulfonic acid <=> Sulfite. Methanesulfonic acid + Reduced FMN + Oxygen <=> FMN + Sulfite + H2O + Formaldehyde (R10206, EC 1.14.14.34, 1.14.14.5). Catalysed by FMN reductase: LVJ94_43080; alkanesulfonate monooxygenase: ssuD (LVJ94_43130).
- L-Methionine <=> Methanethiol. L-Methionine + H2O <=> Methanethiol + Ammonia + 2-Oxobutanoate (R00654, EC 4.4.1.11). Catalysed by methionine-gamma-lyase: LVJ94_37175.
- L-Methionine <=> L-Methionine S-oxide. L-Methionine + Thioredoxin disulfide + H2O <=> L-Methionine S-oxide + Thioredoxin (R02025, EC 1.8.4.14). Catalysed by L-methionine (R)-S-oxide reductase: LVJ94_04055, LVJ94_29760.
- Cob(I)yrinate a,c diamide <=> Adenosyl cobyrinate a,c diamide. Cob(I)yrinate a,c diamide + ATP <=> Adenosyl cobyrinate a,c diamide + Triphosphate (R05220, EC 2.5.1.17). Catalysed by cob(I)alamin adenosyltransferase: LVJ94_36050; cob(I)alamin adenosyltransferase: cobO.
- 1-(5'-Phosphoribosyl)-5-amino-4-imidazolecarboxamide <=> 5-Amino-4-imidazolecarboxyamide. 1-(5'-Phosphoribosyl)-5-amino-4-imidazolecarboxamide + Diphosphate <=> 5-Amino-4-imidazolecarboxyamide + 5-Phospho-alpha-D-ribose 1-diphosphate (R04378, EC 2.4.2.7). Catalysed by adenine phosphoribosyltransferase: LVJ94_11415.
- Hypoxanthine <=> Adenine. Adenine + H2O <=> Hypoxanthine + Ammonia (R01244, EC 3.5.4.2). Catalysed by adenine deaminase: ade (LVJ94_24580).
- Hypoxanthine <=> Deoxyinosine. Deoxyinosine + Orthophosphate <=> Hypoxanthine + 2-Deoxy-D-ribose 1-phosphate (R02748, EC 2.4.2.1). Catalysed by purine-nucleoside phosphorylase: LVJ94_52675.
- IMP <=> Hypoxanthine. IMP + Diphosphate <=> Hypoxanthine + 5-Phospho-alpha-D-ribose 1-diphosphate (R01132, EC 2.4.2.8). Catalysed by hypoxanthine phosphoribosyltransferase: hpt.
- IMP <=> GMP. IMP + Ammonia + NADP+ <=> GMP + NADPH + H+ (R01134, EC 1.7.1.7). Catalysed by GMP reductase: LVJ94_41900.
- Chloroxanthin <=> 3,4-Dihydrospheroidene. Chloroxanthin + S-Adenosyl-L-methionine <=> 3,4-Dihydrospheroidene + S-Adenosyl-L-homocysteine (R07533, EC 2.1.1.210). Catalysed by demethylspheroidene O-methyltransferase: LVJ94_30420.
- Demethylspheroidene <=> Spheroidene. Demethylspheroidene + S-Adenosyl-L-methionine <=> Spheroidene + S-Adenosyl-L-homocysteine (R07535, EC 2.1.1.210). Catalysed by demethylspheroidene O-methyltransferase: LVJ94_30420.
- Dimethylallyl diphosphate <=> tRNA containing 6-isopentenyladenosine. Dimethylallyl diphosphate + tRNA adenine <=> Diphosphate + tRNA containing 6-isopentenyladenosine (R01122, EC 2.5.1.75). Catalysed by tRNA dimethylallyltransferase: miaA (LVJ94_42660).
- 3-Methyl-2-oxobutanoic acid <=> L-Valine. L-Valine + Pyruvate <=> 3-Methyl-2-oxobutanoic acid + L-Alanine (R01215, EC 2.6.1.66). Catalysed by alanine-synthesizing transaminase: LVJ94_31605.
- 3-Methyl-2-oxobutanoic acid <=> L-Valine. L-Valine + H2O + NAD+ <=> 3-Methyl-2-oxobutanoic acid + Ammonia + NADH + H+ (R01434, EC 1.4.1.9). Catalysed by leucine dehydrogenase: LVJ94_28765.
- 3-Methyl-2-oxobutanoic acid <=> [Dihydrolipoyllysine-residue (2-methylpropanoyl)transferase] S-(2-methylpropanoyl)dihydrolipoyllysine. 3-Methyl-2-oxobutanoic acid + Enzyme N6-(lipoyl)lysine <=> [Dihydrolipoyllysine-residue (2-methylpropanoyl)transferase] S-(2-methylpropanoyl)dihydrolipoyllysine + CO2 (R01701, EC 1.2.4.4). Catalysed by 2-oxoisovalerate dehydrogenase E1 component subunit alpha: LVJ94_16550, LVJ94_23760; 2-oxoisovalerate dehydrogenase E1 component subunit beta: LVJ94_23755; 2-oxoisovalerate dehydrogenase E1 component: LVJ94_29250.
- 2-Oxobutanoate <=> 2-(alpha-Hydroxypropyl)thiamine diphosphate. 2-Oxobutanoate + Thiamin diphosphate <=> 2-(alpha-Hydroxypropyl)thiamine diphosphate + CO2 (R10996, EC 1.2.4.4). Catalysed by 2-oxoisovalerate dehydrogenase E1 component subunit alpha: LVJ94_16550, LVJ94_23760; 2-oxoisovalerate dehydrogenase E1 component subunit beta: LVJ94_23755; 2-oxoisovalerate dehydrogenase E1 component: LVJ94_29250.
- 2-(alpha-Hydroxypropyl)thiamine diphosphate <=> Enzyme N6-(S-propyldihydrolipoyl)lysine. 2-(alpha-Hydroxypropyl)thiamine diphosphate + Enzyme N6-(lipoyl)lysine <=> Enzyme N6-(S-propyldihydrolipoyl)lysine + Thiamin diphosphate (R10997, EC 1.2.4.4). Catalysed by 2-oxoisovalerate dehydrogenase E1 component subunit alpha: LVJ94_16550, LVJ94_23760; 2-oxoisovalerate dehydrogenase E1 component subunit beta: LVJ94_23755; 2-oxoisovalerate dehydrogenase E1 component: LVJ94_29250.
- (S)-3-Methyl-2-oxopentanoic acid <=> L-Isoleucine. L-Isoleucine + NAD+ + H2O <=> (S)-3-Methyl-2-oxopentanoic acid + Ammonia + NADH + H+ (R02196, EC 1.4.1.9). Catalysed by leucine dehydrogenase: LVJ94_28765.
- (S)-3-Methyl-2-oxopentanoic acid <=> [Dihydrolipoyllysine-residue (2-methylpropanoyl)transferase] S-(2-methylbutanoyl)dihydrolipoyllysine. (S)-3-Methyl-2-oxopentanoic acid + Enzyme N6-(lipoyl)lysine <=> [Dihydrolipoyllysine-residue (2-methylpropanoyl)transferase] S-(2-methylbutanoyl)dihydrolipoyllysine + CO2 (R04225, EC 1.2.4.4). Catalysed by 2-oxoisovalerate dehydrogenase E1 component subunit alpha: LVJ94_16550, LVJ94_23760; 2-oxoisovalerate dehydrogenase E1 component subunit beta: LVJ94_23755; 2-oxoisovalerate dehydrogenase E1 component: LVJ94_29250.
- (S)-2-Methylbutanoyl-CoA <=> [Dihydrolipoyllysine-residue (2-methylpropanoyl)transferase] S-(2-methylbutanoyl)dihydrolipoyllysine. (S)-2-Methylbutanoyl-CoA + Enzyme N6-(dihydrolipoyl)lysine <=> CoA + [Dihydrolipoyllysine-residue (2-methylpropanoyl)transferase] S-(2-methylbutanoyl)dihydrolipoyllysine (R03174, EC 2.3.1.168). Catalysed by 2-oxoisovalerate dehydrogenase E2 component (dihydrolipoyl transacylase): LVJ94_40740.
- alpha-D-Glucose <=> D-Fructose (R00878, EC 5.3.1.5). Catalysed by xylose isomerase: xylA (LVJ94_13750).
- D-Fructose <=> D-Fructose 6-phosphate. ATP + D-Fructose <=> ADP + D-Fructose 6-phosphate (R00760, EC 2.7.1.4). Catalysed by fructokinase: LVJ94_20825, LVJ94_24645.
- D-Fructose 1-phosphate <=> Glycerone phosphate. D-Fructose 1-phosphate <=> Glycerone phosphate + D-Glyceraldehyde (R02568, EC 4.1.2.13). Catalysed by fructose-bisphosphate aldolase, class I: LVJ94_17905, LVJ94_46090.
- alpha-D-Glucose <=> beta-D-Glucose (R01602, EC 5.1.3.3). Catalysed by aldose 1-epimerase: LVJ94_43185.
- beta-D-Glucose <=> beta-D-Glucose 6-phosphate. ATP + beta-D-Glucose <=> ADP + beta-D-Glucose 6-phosphate (R01600, EC 2.7.1.2). Catalysed by glucokinase: glk.
- alpha-D-Glucose <=> Dextrin. Dextrin + H2O <=> D-Glucose + Dextrin (R01791, EC 3.2.1.3). Catalysed by glucoamylase: LVJ94_46675.
- CTP <=> CMP. CTP + H2O <=> CMP + Diphosphate (R00515, EC 3.6.1.9, 3.6.1.-). Catalysed by nucleoside triphosphate diphosphatase: mazG; nucleoside triphosphate pyrophosphatase: LVJ94_30970.
- CMP <=> Cytidine. CMP + H2O <=> Cytidine + Orthophosphate (R00511, EC 3.1.3.5). Catalysed by 5'-nucleotidase: LVJ94_23150; 5'/3'-nucleotidase: surE, LVJ94_32000; 5'-nucleotidase / UDP-sugar diphosphatase: LVJ94_31125.
- Cytidine <=> Uridine. Cytidine + H2O <=> Uridine + Ammonia (R01878, EC 3.5.4.5). Catalysed by cytidine deaminase: cdd (LVJ94_52680).
- Malonate <=> Malonyl-CoA. ATP + Malonate + CoA <=> AMP + Diphosphate + Malonyl-CoA (R12300, EC 6.2.1.76, 6.2.1.-). Catalysed by malonyl-CoA/methylmalonyl-CoA synthetase: LVJ94_13190.
- Cytidine <=> Cytosine. Cytidine + Orthophosphate <=> Cytosine + alpha-D-Ribose 1-phosphate (R02296, EC 2.4.2.2). Catalysed by pyrimidine-nucleoside phosphorylase: LVJ94_08295.
- CMP <=> Cytidine. ATP + Cytidine <=> ADP + CMP (R00513, EC 2.7.1.48). Catalysed by uridine kinase: udk (LVJ94_40835).
- CMP <=> Cytidine. UTP + Cytidine <=> UDP + CMP (R00516). Catalysed by uridine kinase: udk.
- CMP <=> Cytidine. GTP + Cytidine <=> GDP + CMP (R00517, EC 2.7.1.48). Catalysed by uridine kinase: udk.
- CMP <=> Cytidine. dATP + Cytidine <=> dADP + CMP (R01548). Catalysed by uridine kinase: udk.
- CMP <=> Cytidine. dGTP + Cytidine <=> dGDP + CMP (R02091). Catalysed by uridine kinase: udk.
- CMP <=> Cytidine. dCTP + Cytidine <=> dCDP + CMP (R02371). Catalysed by uridine kinase: udk.
- CMP <=> Cytidine. dUTP + Cytidine <=> dUDP + CMP (R02372). Catalysed by uridine kinase: udk.
- CDP <=> CMP. ATP + CMP <=> ADP + CDP (R00512, EC 2.7.4.25). Catalysed by CMP/dCMP kinase: cmk (LVJ94_22980).
- dUDP <=> dUMP. ATP + dUMP <=> ADP + dUDP (R02098, EC 2.7.4.9). Catalysed by dTMP kinase: tmk.
- dUMP <=> dCMP. dCMP + H2O <=> dUMP + Ammonia (R01663, EC 3.5.4.12). Catalysed by dCMP deaminase: LVJ94_01970.
- L-Lysine <=> (3S)-3,6-Diaminohexanoate (R00461, EC 5.4.3.2). Catalysed by lysine 2,3-aminomutase: LVJ94_08280, LVJ94_47015.
- (3S)-3,6-Diaminohexanoate <=> (3S,5S)-3,5-Diaminohexanoate (R03275, EC 5.4.3.3). Catalysed by beta-lysine 5,6-aminomutase alpha subunit: LVJ94_31010; beta-lysine 5,6-aminomutase beta subunit: LVJ94_31015.
- (3S,5S)-3,5-Diaminohexanoate <=> (S)-5-Amino-3-oxohexanoic acid. (3S,5S)-3,5-Diaminohexanoate + H2O + NAD+ <=> (S)-5-Amino-3-oxohexanoic acid + Ammonia + NADH + H+ (R03349, EC 1.4.1.11). Catalysed by L-erythro-3,5-diaminohexanoate dehydrogenase: LVJ94_04525.
- (S)-5-Amino-3-oxohexanoic acid <=> L-3-Aminobutyryl-CoA. (S)-5-Amino-3-oxohexanoic acid + Acetyl-CoA <=> L-3-Aminobutyryl-CoA + Acetoacetate (R10564, EC 2.3.1.247). Catalysed by 3-keto-5-aminohexanoate cleavage enzyme: LVJ94_40425.
- D-Lysine <=> (2R,5S)-2,5-Diaminohexanoate (R02852, EC 5.4.3.3). Catalysed by beta-lysine 5,6-aminomutase alpha subunit: LVJ94_31010; beta-lysine 5,6-aminomutase beta subunit: LVJ94_31015.
- D-Lysine <=> Cadaverine. D-Lysine <=> Cadaverine + CO2 (R12305, EC 4.1.1.116). Catalysed by D-ornithine/D-lysine decarboxylase: lysA (LVJ94_01565).
- Cadaverine <=> 5-Aminopentanal. Cadaverine + H2O + Oxygen <=> 5-Aminopentanal + Ammonia + Hydrogen peroxide (R06740, EC 1.4.3.21). Catalysed by primary-amine oxidase: LVJ94_50745.
- L-Serine <=> D-Serine (R00589, EC 5.1.1.10). Catalysed by amino-acid racemase: LVJ94_09515, LVJ94_37585.
- L-Serine <=> Dehydroalanine. L-Serine <=> Dehydroalanine + H2O (R00590, EC 4.3.1.17). Catalysed by L-serine dehydratase: LVJ94_38820.
- L-Serine <=> L-Cysteine. L-Serine + Hydrogen sulfide <=> L-Cysteine + H2O (R00891, EC 4.2.1.22). Catalysed by cystathionine beta-synthase: LVJ94_44260.
- L-Serine <=> 5,10-Methylenetetrahydromethanopterin. L-Serine + 5,6,7,8-Tetrahydromethanopterin <=> 5,10-Methylenetetrahydromethanopterin + Glycine + H2O (R09099, EC 2.1.2.1). Catalysed by glycine hydroxymethyltransferase: LVJ94_09080.
- Chitin <=> N-Acetyl-D-glucosamine. Chitin + H2O <=> N-Acetyl-D-glucosamine + Chitin (R01206, EC 3.2.1.14). Catalysed by chitinase: LVJ94_00300, LVJ94_02020, LVJ94_02540, LVJ94_37205, LVJ94_43495, LVJ94_48465.
- N-Acetyl-D-glucosamine <=> N-Acetyl-alpha-D-glucosamine 1-phosphate. N-Acetyl-D-glucosamine + ATP <=> N-Acetyl-alpha-D-glucosamine 1-phosphate + ADP (R08968, EC 2.7.1.162, 2.7.1.-). Catalysed by N-acetylmuramate 1-kinase: LVJ94_46265.
- Chitin <=> Chitobiose. Chitin + H2O <=> Chitobiose + Chitin (R02334, EC 3.2.1.14). Catalysed by chitinase: LVJ94_00300, LVJ94_02020, LVJ94_02540, LVJ94_37205, LVJ94_43495, LVJ94_48465.
- Chitobiose <=> N-Acetyl-D-glucosamine. Chitobiose + H2O <=> 2 N-Acetyl-D-glucosamine (R00022, EC 3.2.1.52). Catalysed by beta-N-acetylhexosaminidase: LVJ94_00505, LVJ94_10975, nagZ (LVJ94_22865), LVJ94_27545; hexosaminidase: LVJ94_00545, LVJ94_01010, LVJ94_04195, LVJ94_11730, LVJ94_26185, LVJ94_38415.
- Uroporphyrinogen I <=> Coproporphyrinogen I. Uroporphyrinogen I <=> Coproporphyrinogen I + 4 CO2 (R04972, EC 4.1.1.37). Catalysed by uroporphyrinogen decarboxylase: hemE.
- Heme <=> Heme O. Heme + H2O + trans,trans-Farnesyl diphosphate <=> Heme O + Diphosphate (R07411, EC 2.5.1.141). Catalysed by heme o synthase: cyoE (LVJ94_09285).
- Heme O <=> Heme A. Heme O + H2O + 2 Acceptor <=> Heme A + 2 Reduced acceptor (R07412, EC 1.17.99.9). Catalysed by heme a synthase: LVJ94_00210.
- Hydroxyproline <=> L-1-Pyrroline-3-hydroxy-5-carboxylate. Hydroxyproline + NAD+ <=> L-1-Pyrroline-3-hydroxy-5-carboxylate + NADH + H+ (R03291, EC 1.5.1.2). Catalysed by pyrroline-5-carboxylate reductase: proC.
- Hydroxyproline <=> L-1-Pyrroline-3-hydroxy-5-carboxylate. Hydroxyproline + NADP+ <=> L-1-Pyrroline-3-hydroxy-5-carboxylate + NADPH + H+ (R03293, EC 1.5.1.2). Catalysed by pyrroline-5-carboxylate reductase: proC.
- alpha-D-Ribose 1-phosphate <=> D-Ribose 5-phosphate (R01057, EC 5.4.2.2). Catalysed by phosphomannomutase / phosphoglucomutase: LVJ94_45855.
- UMP <=> UTP. UTP + H2O <=> UMP + Diphosphate (R00662, EC 3.6.1.9, 3.6.1.-). Catalysed by nucleoside triphosphate diphosphatase: mazG; nucleoside triphosphate pyrophosphatase: LVJ94_30970.
- UMP <=> Uridine. UMP + H2O <=> Uridine + Orthophosphate (R00963, EC 3.1.3.5). Catalysed by 5'-nucleotidase: LVJ94_23150; 5'/3'-nucleotidase: surE, LVJ94_32000; 5'-nucleotidase / UDP-sugar diphosphatase: LVJ94_31125.
- UMP <=> Uracil. UMP + Diphosphate <=> Uracil + 5-Phospho-alpha-D-ribose 1-diphosphate (R00966, EC 2.4.2.9). Catalysed by uracil phosphoribosyltransferase: LVJ94_04500.
- UMP <=> Uridine. UTP + Uridine <=> UDP + UMP (R00967). Catalysed by uridine kinase: udk.
- UMP <=> Uridine. GTP + Uridine <=> GDP + UMP (R00968, EC 2.7.1.48). Catalysed by uridine kinase: udk.
- UMP <=> Uridine. ITP + Uridine <=> IDP + UMP (R00970). Catalysed by uridine kinase: udk.
- UMP <=> Uridine. dGTP + Uridine <=> dGDP + UMP (R01880). Catalysed by uridine kinase: udk.
- UMP <=> Uridine. dTTP + Uridine <=> dTDP + UMP (R02097). Catalysed by uridine kinase: udk.
- UMP <=> Uridine. dCTP + Uridine <=> dCDP + UMP (R02327). Catalysed by uridine kinase: udk.
- UMP <=> Uridine. dUTP + Uridine <=> dUDP + UMP (R02332). Catalysed by uridine kinase: udk.
- Thiamin diphosphate <=> Thiamin monophosphate. Thiamin diphosphate + H2O <=> Thiamin monophosphate + Orthophosphate (R00615, EC 3.6.1.-). Catalysed by ribosome biogenesis GTPase / thiamine phosphate phosphatase: rsgA.
- Thiamin diphosphate <=> Thiamin triphosphate. Thiamin diphosphate + ADP <=> Thiamin triphosphate + AMP (R11319, EC 2.7.4.3). Catalysed by adenylate kinase: LVJ94_38325.
- 1-Phosphatidyl-D-myo-inositol <=> Inositol 1-phosphate. 1-Phosphatidyl-D-myo-inositol + H2O <=> Inositol 1-phosphate + 1,2-Diacyl-sn-glycerol (R03332, EC 3.1.4.3). Catalysed by phospholipase C: LVJ94_08065, LVJ94_29275, LVJ94_40280, LVJ94_49055, LVJ94_52945.
- Inositol 1-phosphate <=> myo-Inositol. Inositol 1-phosphate + H2O <=> myo-Inositol + Orthophosphate (R01185, EC 3.1.3.25). Catalysed by myo-inositol-1(or 4)-monophosphatase: LVJ94_27950, LVJ94_52495.
- myo-Inositol <=> 2,4,6/3,5-Pentahydroxycyclohexanone. myo-Inositol + NAD+ <=> 2,4,6/3,5-Pentahydroxycyclohexanone + NADH + H+ (R01183, EC 1.1.1.18). Catalysed by myo-inositol 2-dehydrogenase / D-chiro-inositol 1-dehydrogenase: LVJ94_46980, LVJ94_51015.
- 2,4,6/3,5-Pentahydroxycyclohexanone <=> 3D-3,5/4-Trihydroxycyclohexane-1,2-dione. 2,4,6/3,5-Pentahydroxycyclohexanone <=> 3D-3,5/4-Trihydroxycyclohexane-1,2-dione + H2O (R02782, EC 4.2.1.44). Catalysed by inosose dehydratase: LVJ94_46975.
- 3D-3,5/4-Trihydroxycyclohexane-1,2-dione <=> 5-Deoxy-D-glucuronate. 3D-3,5/4-Trihydroxycyclohexane-1,2-dione + H2O <=> 5-Deoxy-D-glucuronate (R08603, EC 3.7.1.22). Catalysed by 3D-(3,5/4)-trihydroxycyclohexane-1,2-dione acylhydrolase (decyclizing): iolD (LVJ94_46955).
- 5-Deoxy-D-glucuronate <=> 2-Deoxy-5-keto-D-gluconic acid (R08503, EC 5.3.1.30). Catalysed by 5-deoxy-glucuronate isomerase: iolB (LVJ94_46960).
- Menaquinone <=> Menaquinol. Menaquinone + H+ + NADH <=> Menaquinol + NAD+ (R02964, EC 1.6.5.2). Catalysed by NAD(P)H dehydrogenase (quinone): LVJ94_02165, LVJ94_03760, LVJ94_27465; NAD(P)H dehydrogenase (quinone): LVJ94_22770.
- 4-Hydroxybenzoate <=> 4-Hydroxybenzaldehyde. 4-Hydroxybenzaldehyde + NAD+ + H2O <=> 4-Hydroxybenzoate + NADH + H+ (R01293, EC 1.2.1.28). Catalysed by benzaldehyde dehydrogenase (NAD): LVJ94_41735.
- 4-Hydroxybenzoate <=> 3,4-Dihydroxybenzoate. 4-Hydroxybenzoate + Oxygen + NADPH + H+ <=> 3,4-Dihydroxybenzoate + NADP+ + H2O (R01298, EC 1.14.13.2). Catalysed by p-hydroxybenzoate 3-monooxygenase: LVJ94_41740.
- 2-Polyprenyl-6-methoxy-1,4-benzoquinone <=> 2-Polyprenyl-3-methyl-6-methoxy-1,4-benzoquinone. 2-Polyprenyl-6-methoxy-1,4-benzoquinone + S-Adenosyl-L-methionine <=> 2-Polyprenyl-3-methyl-6-methoxy-1,4-benzoquinone + S-Adenosyl-L-homocysteine (R08774). Catalysed by demethylmenaquinone methyltransferase / 2-methoxy-6-polyprenyl-1,4-benzoquinol methylase: LVJ94_36195.
- Links Ubiquinol and Ubiquinone. 2 Ubiquinol + Oxygen + 4 H+ <=> 2 Ubiquinone + 2 H2O + 4 H+ (R11325, EC 7.1.1.7). Catalysed by cytochrome bd ubiquinol oxidase subunit I: LVJ94_42175; cytochrome bd ubiquinol oxidase subunit II: LVJ94_42170.
- meso-2,6-Diaminoheptanedioate <=> UDP-N-acetylmuramoyl-L-alanyl-gamma-D-glutamyl-meso-2,6-diaminopimelate. ATP + UDP-N-acetylmuramoyl-L-alanyl-D-glutamate + meso-2,6-Diaminoheptanedioate <=> ADP + Orthophosphate + UDP-N-acetylmuramoyl-L-alanyl-gamma-D-glutamyl-meso-2,6-diaminopimelate (R02788, EC 6.3.2.13). Catalysed by UDP-N-acetylmuramoyl-L-alanyl-D-glutamate--2,6-diaminopimelate ligase: LVJ94_39140.
- UDP-N-acetylmuramoyl-L-alanyl-gamma-D-glutamyl-meso-2,6-diaminopimelate <=> UDP-N-acetylmuramoyl-L-alanyl-D-glutamyl-6-carboxy-L-lysyl-D-alanyl-D-alanine. ATP + UDP-N-acetylmuramoyl-L-alanyl-gamma-D-glutamyl-meso-2,6-diaminopimelate + D-Alanyl-D-alanine <=> ADP + Orthophosphate + UDP-N-acetylmuramoyl-L-alanyl-D-glutamyl-6-carboxy-L-lysyl-D-alanyl-D-alanine (R04617, EC 6.3.2.10). Catalysed by UDP-N-acetylmuramoyl-tripeptide--D-alanyl-D-alanine ligase: LVJ94_39135.
- UDP-N-acetylmuramoyl-L-alanyl-D-glutamyl-6-carboxy-L-lysyl-D-alanyl-D-alanine <=> Undecaprenyl-diphospho-N-acetylmuramoyl-L-alanyl-D-glutamyl-meso-2,6-diaminopimeloyl-D-alanyl-D-alanine. UDP-N-acetylmuramoyl-L-alanyl-D-glutamyl-6-carboxy-L-lysyl-D-alanyl-D-alanine + di-trans,poly-cis-Undecaprenyl phosphate <=> UMP + Undecaprenyl-diphospho-N-acetylmuramoyl-L-alanyl-D-glutamyl-meso-2,6-diaminopimeloyl-D-alanyl-D-alanine (R05630, EC 2.7.8.13). Catalysed by phospho-N-acetylmuramoyl-pentapeptide-transferase: mraY (LVJ94_39130).
- Undecaprenyl-diphospho-N-acetylmuramoyl-L-alanyl-D-glutamyl-meso-2,6-diaminopimeloyl-D-alanyl-D-alanine <=> Undecaprenyl-diphospho-N-acetylmuramoyl-(N-acetylglucosamine)-L-alanyl-D-glutamyl-meso-2,6-diaminopimeloyl-D-alanyl-D-alanine. Undecaprenyl-diphospho-N-acetylmuramoyl-L-alanyl-D-glutamyl-meso-2,6-diaminopimeloyl-D-alanyl-D-alanine + UDP-N-acetyl-alpha-D-glucosamine <=> Undecaprenyl-diphospho-N-acetylmuramoyl-(N-acetylglucosamine)-L-alanyl-D-glutamyl-meso-2,6-diaminopimeloyl-D-alanyl-D-alanine + UDP (R05032, EC 2.4.1.227). Catalysed by UDP-N-acetylglucosamine--N-acetylmuramyl-(pentapeptide) pyrophosphoryl-undecaprenol N-acetylglucosamine transferase: murG (LVJ94_39115).
- UDP-glucose <=> D-Glucose 1-phosphate. UDP-glucose + H2O <=> UMP + D-Glucose 1-phosphate (R00287, EC 3.6.1.9). Catalysed by nucleoside triphosphate diphosphatase: mazG.
- Sucrose <=> D-Glucose + D-Fructose. Sucrose + H2O <=> D-Fructose + D-Glucose (R00801, EC 3.2.1.20). Catalysed by alpha-glucosidase: LVJ94_01585, LVJ94_04320, LVJ94_28140, LVJ94_31190.
- alpha,alpha-Trehalose <=> D-Glucose. alpha,alpha-Trehalose + Orthophosphate <=> D-Glucose + beta-D-Glucose 1-phosphate (R02727, EC 2.4.1.64). Catalysed by alpha,alpha-trehalose phosphorylase: LVJ94_07875.
- UDP-glucose <=> alpha,alpha'-Trehalose 6-phosphate. UDP-glucose + alpha-D-Glucose 6-phosphate <=> UDP + alpha,alpha'-Trehalose 6-phosphate (R02737, EC 2.4.1.15). Catalysed by trehalose 6-phosphate synthase: LVJ94_08640; trehalose 6-phosphate synthase/phosphatase: LVJ94_46335.
- alpha,alpha'-Trehalose 6-phosphate <=> alpha,alpha-Trehalose. alpha,alpha'-Trehalose 6-phosphate + H2O <=> alpha,alpha-Trehalose + Orthophosphate (R02778, EC 3.1.3.12). Catalysed by trehalose 6-phosphate synthase/phosphatase: LVJ94_46335.
- Cellobiose <=> D-Glucose. Cellobiose + H2O <=> 2 D-Glucose (R00306, EC 3.2.1.21). Catalysed by beta-glucosidase: LVJ94_03070, LVJ94_06310, LVJ94_10815, LVJ94_27920, LVJ94_32160, LVJ94_32410, LVJ94_38055; beta-glucosidase: LVJ94_50775.
- Cellulose <=> Cellodextrin. Cellulose + H2O <=> Cellulose + Cellodextrin (R11307, EC 3.2.1.4). Catalysed by endoglucanase: LVJ94_03325, LVJ94_07265.
- Cellodextrin <=> Cellobiose. Cellodextrin + (n-2) H2O <=> (n-2) D-Glucose + Cellobiose (R02887, EC 3.2.1.21). Catalysed by beta-glucosidase: LVJ94_03070, LVJ94_06310, LVJ94_10815, LVJ94_27920, LVJ94_32160, LVJ94_32410, LVJ94_38055; beta-glucosidase: LVJ94_50775.
- Cellodextrin <=> Cellobiose (R11308, EC 3.2.1.4). Catalysed by endoglucanase: LVJ94_03325, LVJ94_07265.
- beta-D-Glucoside <=> D-Glucose. beta-D-Glucoside + H2O <=> D-Glucose + ROH (R03527, EC 3.2.1.21). Catalysed by beta-glucosidase: LVJ94_03070, LVJ94_06310, LVJ94_10815, LVJ94_27920, LVJ94_32160, LVJ94_32410, LVJ94_38055; beta-glucosidase: LVJ94_50775.
- D-Glucuronolactone <=> D-Glucarate. D-Glucuronolactone + NAD+ + 2 H2O <=> D-Glucarate + NADH + H+ (R02957, EC 1.2.1.3). Catalysed by aldehyde dehydrogenase (NAD+): LVJ94_15640.
- D-Glucarate <=> 5-Dehydro-4-deoxy-D-glucarate. D-Glucarate <=> 5-Dehydro-4-deoxy-D-glucarate + H2O (R02752, EC 4.2.1.40). Catalysed by glucarate dehydratase: gudD (LVJ94_28940).
- 5-Dehydro-4-deoxy-D-glucarate <=> 2,5-Dioxopentanoate. 5-Dehydro-4-deoxy-D-glucarate <=> 2,5-Dioxopentanoate + H2O + CO2 (R02279, EC 4.2.1.41). Catalysed by 5-dehydro-4-deoxyglucarate dehydratase: kdgD (LVJ94_28945).
- 2,5-Dioxopentanoate <=> 2-Oxoglutarate. 2,5-Dioxopentanoate + NAD+ + H2O <=> 2-Oxoglutarate + NADH + H+ (R11768, EC 1.2.1.-). Catalysed by alpha-ketoglutaric semialdehyde dehydrogenase: LVJ94_13005.
- D-Glucarate <=> 2-Dehydro-3-deoxy-D-glucarate. D-Glucarate <=> 2-Dehydro-3-deoxy-D-glucarate + H2O (R08056, EC 4.2.1.40). Catalysed by glucarate dehydratase: gudD.
- L-Xylulose <=> L-Xylulose 1-phosphate. ATP + L-Xylulose <=> ADP + L-Xylulose 1-phosphate (R01902, EC 2.7.1.5). Catalysed by rhamnulokinase: LVJ94_01470.
- O-Succinyl-L-homoserine <=> 2-Oxobutanoate. O-Succinyl-L-homoserine + H2O <=> 2-Oxobutanoate + Succinate + Ammonia (R00999, EC 2.5.1.48). Catalysed by cystathionine gamma-synthase: LVJ94_06400, LVJ94_36420.
- O-Succinyl-L-homoserine <=> L-Homocysteine. O-Succinyl-L-homoserine + Hydrogen sulfide <=> L-Homocysteine + Succinate (R01288, EC 2.5.1.48). Catalysed by cystathionine gamma-synthase: LVJ94_06400, LVJ94_36420.
- Indole-3-acetaldehyde <=> Indole-3-acetate. Indole-3-acetaldehyde + NAD+ + H2O <=> Indole-3-acetate + NADH + H+ (R02678, EC 1.2.1.3). Catalysed by aldehyde dehydrogenase (NAD+): LVJ94_15640.
- (Indol-3-yl)acetamide <=> Indole-3-acetate. (Indol-3-yl)acetamide + H2O <=> Indole-3-acetate + Ammonia (R03096, EC 3.5.1.4). Catalysed by amidase: LVJ94_06025, LVJ94_20585, LVJ94_21805, LVJ94_27285, LVJ94_28525, LVJ94_48545.
- (Indol-3-yl)acetamide <=> 3-Indoleacetonitrile. (Indol-3-yl)acetamide <=> 3-Indoleacetonitrile + H2O (R04020, EC 4.2.1.84). Catalysed by nitrile hydratase subunit alpha: nthA (LVJ94_31275).
- 3-Indoleacetonitrile <=> Indole-3-acetate. 3-Indoleacetonitrile + 2 H2O <=> Indole-3-acetate + Ammonia (R03093, EC 3.5.5.1). Catalysed by nitrilase: LVJ94_03340.
- Benzoyl-CoA <=> Benzoate. ATP + Benzoate + CoA <=> AMP + Diphosphate + Benzoyl-CoA (R01422, EC 6.2.1.25). Catalysed by 4-hydroxybenzoate-CoA ligase: LVJ94_37830; benzoate-CoA ligase: LVJ94_17980.
